# 2-Acyl-sn-glycero-3-phosphoethanolamine (N-C12:0) metabolism (SMP0682809)

Organism: Thermotoga maritima
Category: Metabolite Pathway / Metabolic
Propagated by homology from SMP0653513

## Summary
The metabolism of 1-Acyl-sn-glycero-3-phosphoethanolamine compounds represents a tightly coordinated sequence of biosynthetic and degradative processes that connect lipid metabolism with central carbon pathways such as glycolysis. The pathway typically begins with the formation of glycerol 3-phosphate, generated through the NADPH-dependent reduction of dihydroxyacetone phosphate (DHAP) by glycerol-3-phosphate dehydrogenase, linking the lipid pathway to glycolytic intermediates. This glycerol 3-phosphate then serves as a foundational scaffold for phospholipid biosynthesis. In the first acylation step, glycerol-3-phosphate acyltransferase transfers an acyl group from a corresponding acyl-CoA (such as lauroyl-, myristoyl-, or palmitoyl-CoA) to the sn-1 position, producing a lysophosphatidic acid (LysoPA) species. A second acyl chain, typically unsaturated, is added at the sn-2 position by 1-acylglycerol-3-phosphate O-acyltransferase, forming a fully acylated phosphatidic acid (PA). This PA is then activated by CDP-diglyceride synthetase using cytidine triphosphate (CTP) to yield CDP-diacylglycerol (CDP-DG), a key intermediate in the biosynthesis of phospholipids. Through the action of phosphatidylserine synthase, L-serine is incorporated to form phosphatidylserine (PS), which is subsequently decarboxylated by phosphatidylserine decarboxylase to produce phosphatidylethanolamine (PE). This PE can then undergo N-acylation of its ethanolamine headgroup, catalyzed by phospholipase A1, which transfers an additional acyl group (often saturated) from an acyl-CoA to form 1-Acyl-sn-glycero-3-phosphoethanolamine (N-acyl-PE). At this point, the N-acyl-PE molecule may function as a membrane-associated signaling or structural lipid. However, it can also be routed back into central metabolism. Glycerophosphoryl diester phosphodiesterase hydrolyzes the compound to yield 1-acyl-sn-glycerol 3-phosphate, ethanolamine, and a proton. The liberated ethanolamine is further catabolized by ethanolamine ammonia-lyase, which converts it into acetaldehyde and ammonia. Acetaldehyde is then oxidized by acetaldehyde dehydrogenase in the presence of NAD⁺ and Coenzyme A to form acetyl-CoA, a core metabolic intermediate that feeds directly into the TCA cycle or glycolysis via the acetyl-CoA.